1261061.4 (emmamglass/bacterialvaginosis_interactions): Porphyrin and chlorophyll metabolism
Organism: Gardnerella pickettii JCP7719
7 reactions and 10 genes.
The model file names no subsystems; reactions are grouped by the subsystem or pathway that their identifiers have in BiGG, VMH, KEGG or MetaCyc, so a group may be only a fragment of its pathway.
Identifiers like ckp:ckrop_1905 are KEGG genes, often of other species, which seem to stand in for this genome's matching genes.

1. (S)-4-Amino-5-oxopentanoate 4,5-aminomutase, EC 5.4.3.8
   L-Glutamate1-semialdehyde ⇌ 5-Aminolevulinate  (cytosol)
   Genes: ckp:ckrop_1905

2. Anaerobic Cobalt Chelatase, EC 4.99.1.3
   Co2+ + Sirohydrochlorin ⇌ Cobalt-precorrin 2 + 2 H+  (cytosol)
   Genes: kal:KALB_1452

3. Magnesium-protoporphyrin IX chelatase, EC 6.6.1.1
   Mg + Protoporphyrin + H2O + ATP ⇌ Mg-protoporphyrin IX + ADP + Phosphate + 3 H+  (cytosol)
   Genes: ssan:NX02_18490 or mka:MK0192

4. alpha-ribazole 5-phosphate phosphatase, EC 3.1.3.73
   alpha-Ribazole 5'-phosphate + H2O → alpha-Ribazole + Phosphate  (cytosol)
   Genes: cjk:jk0669

5. S-Adenosyl-L-Methionine:Cobalt-Precorrin-5B (C1)-Methyltransferase, EC 2.1.1.195
   Cobalt-precorrin 5B + S-Adenosyl-L-methionine ⇌ Cobalt-precorrin 6 + S-Adenosyl-homocysteine + H+  (cytosol)
   Genes: fpa:FPR_29210 or pth:PTH_0951 or fpra:CG447_11805

6. adenosylcobyric acid synthase (glutamine-hydrolysing), EC 6.3.5.10
   Adenosyl cobyrinate diamide + 4 H2O + 4 ATP + 4 L-Glutamine ⇌ Adenosylcobyric acid + 4 ADP + 4 Phosphate + 4 L-Glutamate + 4 H+  (cytosol)
   Genes: fpra:CG447_11875

7. Coproporphyrinogen-Iii:S-Adenosyl-L-Methionine Oxidoreductase(Decarboxylating), EC 1.3.98.3, 1.3.99.22
   CoproporphyrinogenIII + 2 S-Adenosyl-L-methionine ⇌ ProtoporphyrinogenIX + 2 5'-Deoxyadenosine + 2 CO2 + 2 L-Methionine  (cytosol)
   Genes: dfo:Dform_00671